AGORA2 Enterococcus faecalis T12: Fructose and mannose metabolism
Organism: Enterococcus faecalis T12
8 reactions and 7 genes.

1. D-Fructose 1-Phosphate D-Glyceraldehyde-3-Phosphate-Lyase (FBA2), EC 4.1.2.13
   D-Fructose 1-phosphate <-> Dihydroxyacetone phosphate + D-Glyceraldehyde  (cytosol)
   Genes: WME_RS09250

2. Hexokinase (D-Mannose:ATP) (HEX4), EC 2.7.1.1, 2.7.1.7
   ATP + D-Mannose -> ADP + proton + D-Mannose 6-phosphate  (cytosol)

3. Mannose-6-Phosphate Isomerase (MAN6PI), EC 5.3.1.8
   D-Mannose 6-phosphate <-> D-Fructose 6-phosphate  (cytosol)
   Genes: WME_RS14640

4. mannitol-1-phosphate 5-dehydrogenase (M1PD), EC 1.1.1.17
   D-Mannitol 1-phosphate + Nicotinamide adenine dinucleotide <-> D-Fructose 6-phosphate + proton + Nicotinamide adenine dinucleotide - reduced  (cytosol)
   Genes: WME_RS05505

5. sorbitol-6-phosphate dehydrogenase (SBTPD), EC 1.1.1.140
   Nicotinamide adenine dinucleotide + D-Sorbitol 6-phosphate <-> D-Fructose 6-phosphate + proton + Nicotinamide adenine dinucleotide - reduced  (cytosol)
   Genes: WME_RS03900

6. Phosphomannomutase (PMANM), EC 5.4.2.8
   D-Mannose 1-phosphate <-> D-Mannose 6-phosphate  (cytosol)
   Genes: WME_RS14010

7. xylose isomerase (XYLI2), EC 5.3.1.5
   D-glucose <-> D-Fructose  (cytosol)
   Genes: WME_RS06225

8. Hexokinase (D-Fructose:ATP) (HEX7), EC 2.7.1.1, 2.7.1.4
   ATP + D-Fructose -> ADP + D-Fructose 6-phosphate + proton  (cytosol)
   Genes: WME_RS09305

Genes: WME_RS09250, WME_RS09305, WME_RS05505, WME_RS14640, WME_RS14010, WME_RS03900, WME_RS06225